AGORA2 Streptococcus agalactiae GB00279: Heme synthesis
Organism: Streptococcus agalactiae GB00279
7 reactions and 1 gene.

1. Ferrochelatase, Cytosol
   Fe2+ + Protoporphyrin => 2 H+ + Protoheme  (cytosol)

2. glutamate-1-semialdehyde aminotransferase, EC 5.4.3.8
   L-Glutamate 1-semialdehyde <=> 5-Amino-4-oxopentanoate  (cytosol)

3. Porphobilinogen Synthase, EC 4.2.1.24
   2 5-Amino-4-oxopentanoate => 2 H2O + H+ + Porphobilinogen  (cytosol)

4. Hydroxymethylbilane Synthase, EC 2.5.1.61, 4.3.1.8
   H2O + 4 Porphobilinogen => Hydroxymethylbilane + 4 Ammonium  (cytosol)

5. Uroporphyrinogen-Iii Synthase, EC 4.2.1.75
   Hydroxymethylbilane => H2O + Uroporphyrinogen III  (cytosol)

6. Uroporphyrinogen Decarboxylase (Uroporphyrinogen Iii), EC 4.1.1.37
   4 H+ + Uroporphyrinogen III => 4 CO2 + Coproporphyrinogen III  (cytosol)

7. Coproporphyrinogen Oxidase (O2 Required), EC 1.3.3.3
   Coproporphyrinogen III + 2 H+ + O2 => 2 CO2 + 2 H2O + Protoporphyrinogen IX  (cytosol)
   Genes: SAG0323_RS112800